AGORA2 Escherichia coli TA206: Ubiquinone and other terpenoid-quinone biosynthesis
Organism: Escherichia coli TA206
28 reactions and 17 genes.

- 2-Octaprenyl-3-methyl-6-methoxy-1,4-benzoquinone + NADPH + O2 → H2O + NADP+ + 2-Octaprenyl-3-methyl-5-hydroxy-6-methoxy-1,4-benzoquinone in the cytosol. oxidoreductase (EC 1.14.13.-), encoded by 656440.3.520_16.peg.
- S-Adenosyl-L-methionine + 2-Octaprenyl-3-methyl-5-hydroxy-6-methoxy-1,4-benzoquinone ⇌ S-Adenosyl-L-homocysteine + Ubiquinone-8 in the cytosol. 3-demethylubiquinone-9 3-o-methyltransferase (EC 2.1.1.64), encoded by 656440.3.2220_11.peg or 656440.3.2220_11.peg.
- S-Adenosyl-L-homocysteine + Menaquinol 7 + NADP+ → 2-Demethylmenaquinone 7 + S-Adenosyl-L-methionine + NADPH in the cytosol. S-adenosylmethione,2-demthylmenaquinone methyltransferase (menaquinone 7), no gene assigned.
- 2-Demethylmenaquinone 7 + CO2 + NADH + Diphosphate → 1,4-Dihydroxy-2-naphthoate + all-trans-Heptaprenyl diphosphate + NAD+ in the cytosol. 1,4-dihydroxy-2-naphthoate polyprenyltransferase (EC 2.5.1.74), no gene assigned.
- 1,4-Dihydroxy-2-naphthoate + all-trans-Octaprenyl diphosphate → 2-Demethylmenaquinone 8 + CO2 + H+ + Diphosphate in the cytosol. 1,4-dihydroxy-2-naphthoate octaprenyltransferase, encoded by 656440.3.4476.peg.
- 2-Demethylmenaquinone 8 + S-Adenosyl-L-methionine ⇌ S-Adenosyl-L-homocysteine + H+ + Menaquinone 8 in the cytosol. S-adenosylmethione:2-demthylmenaquinone methyltransferase (menaquinone 8), encoded by 656440.3.4171.peg.
- 1,4-Dihydroxy-2-naphthoate + H+ + all-trans-Octaprenyl diphosphate → 2-Demethylmenaquinol 8 + CO2 + Diphosphate in the cytosol. 1,4-dihydroxy-2-naphthoate octaprenyltransferase (EC 2.5.1.74), no gene assigned.
- 2-Demethylmenaquinol 8 + S-Adenosyl-L-methionine → S-Adenosyl-L-homocysteine + H+ + Menaquinol 8 in the cytosol. S-adenosylmethione:2-demthylmenaquinole methyltransferase (menaquinone 8) (EC 2.1.1.163), no gene assigned.
- 2-Octaprenyl-3-methyl-5-hydroxy-6-methoxy-1,4-benzoquinol + S-Adenosyl-L-methionine → S-Adenosyl-L-homocysteine + H+ + Ubiquinol-8 in the cytosol. 3-Dimethylubiquinonol 3-methyltransferase (EC 2.1.1.64), no gene assigned.
- 2-Octaprenyl-6-hydroxyphenol + S-Adenosyl-L-methionine → 2-Octaprenyl-6-methoxyphenol + S-Adenosyl-L-homocysteine + H+ in the cytosol. 2-octaprenyl-6-hydroxyphenol methylase (EC 2.1.1.222, 2.1.1.64), encoded by 656440.3.2220_11.peg or 656440.3.2220_11.peg.
- 2-Octaprenyl-6-methoxyphenol + O2 → 2-Octaprenyl-6-methoxy-1,4-benzoquinone + H2O in the cytosol. 2-octaprenyl-6-methoxyphenol hydroxylase (EC 1.14.13.-), encoded by 656440.3.2951.peg.
- 2-Octaprenyl-6-methoxyphenol + 2 ATP + 3 H2O + NAD+ → 2-Octaprenyl-6-methoxy-1,4-benzoquinol + 2 ADP + 3 H+ + NADH + 2 phosphate in the cytosol. 2-octaprenyl-6-methoxyphenol hydroxylase (anaerobic) (EC 1.14.13.-), no gene assigned.
- 2-Octaprenyl-6-methoxy-1,4-benzoquinol + S-Adenosyl-L-methionine → 2-Octaprenyl-3-methyl-6-methoxy- 1,4-benzoquinol + S-Adenosyl-L-homocysteine + H+ in the cytosol. 2-Octaprenyl-6-methoxy-benzoquinol methylase (EC 2.1.1.201), no gene assigned.
- 2-Octaprenyl-3-methyl-6-methoxy- 1,4-benzoquinol + 2 ATP + 3 H2O + NAD+ → 2-Octaprenyl-3-methyl-5-hydroxy-6-methoxy-1,4-benzoquinol + 2 ADP + 3 H+ + NADH + 2 phosphate in the cytosol. 2-Octaprenyl-3-methyl-6-methoxy-1,4-benzoquinol hydroxylase (anaerobic) (EC 1.14.13.-), no gene assigned.
- chorismate → 4-hydroxybenzoate + Pyruvate in the cytosol. Chorismate pyruvate lyase (EC 4.1.3.40), encoded by 656440.3.4600_1.peg.
- 4-hydroxybenzoate + all-trans-Octaprenyl diphosphate → 3-Octaprenyl-4-hydroxybenzoate + Diphosphate in the cytosol. Hydroxybenzoate octaprenyltransferase (EC 2.5.1.39), encoded by 656440.3.4601_4.peg.
- 3-Octaprenyl-4-hydroxybenzoate + H+ → 2-Octaprenylphenol + CO2 in the cytosol. Octaprenyl-hydroxybenzoate decarboxylase (EC 4.1.1.-), encoded by 656440.3.4179_6.peg.
- 2-Octaprenylphenol + H+ + NADPH + O2 → 2-Octaprenyl-6-hydroxyphenol + H2O + NADP+ in the cytosol. R04987 (EC 1.14.13.-), encoded by 656440.3.2950.peg.
- 2-Octaprenylphenol + 2 ATP + 3 H2O + NAD+ → 2-Octaprenyl-6-hydroxyphenol + 2 ADP + 3 H+ + NADH + 2 phosphate in the cytosol. 2-Octaprenylphenol hydroxylase (anaerobic), no gene assigned.
- 2-Oxoglutarate + H+ + Isochorismate ⇌ 2-Succinyl-6-hydroxy-2,4-cyclohexadiene-1-carboxylate + CO2 + Pyruvate in the cytosol. 2 succinyl 6 hydroxy 2 4 cyclohexadiene 1 carboxylate synthase (EC 4.2.99.20, 2.2.1.9), no gene assigned.
- 2-Succinyl-6-hydroxy-2,4-cyclohexadiene-1-carboxylate → H2O + o-Succinylbenzoate in the cytosol. O-succinylbenzoate-CoA synthase (EC 4.2.1.-), encoded by 656440.3.2254.peg.
- ATP + CoA + o-Succinylbenzoate → AMP + Diphosphate + O-Succinylbenzoyl-CoA in the cytosol. o-succinylbenzoate-CoA ligase (EC 6.2.1.26), encoded by 656440.3.2253.peg.
- H+ + O-Succinylbenzoyl-CoA → 1,4-Dihydroxy-2-naphthoyl-CoA + H2O in the cytosol. 1,4-dihydroxy-2-naphthoyl-CoA synthase, encoded by ECKG_RS13560.
- 1,4-Dihydroxy-2-naphthoyl-CoA + H2O → CoA + 1,4-Dihydroxy-2-naphthoate + H+ in the cytosol. 1,4-dihydroxy-2-naphthoyl-CoA hydrolase, encoded by 656440.3.1539.peg.
- O-Succinylbenzoyl-CoA → CoA + 1,4-Dihydroxy-2-naphthoate in the cytosol. naphthoate synthase (EC 4.1.3.36), encoded by 656440.3.2255.peg.
- chorismate ⇌ Isochorismate in the cytosol. isochorismate synthase (EC 5.4.99.6), encoded by 656440.3.2258.peg.
- 2-Oxoglutarate + H+ + Isochorismate → 2-Succinyl-5-enolpyruvyl-6-hydroxy-3-cyclohexene-1-carboxylate + CO2 in the cytosol. 2-succinyl-5-enolpyruvyl-6-hydroxy-3-cyclohexene-1-carboxylic-acid synthase (EC 2.2.1.9), encoded by 656440.3.2257.peg.
- 2-Succinyl-5-enolpyruvyl-6-hydroxy-3-cyclohexene-1-carboxylate → 2-Succinyl-6-hydroxy-2,4-cyclohexadiene-1-carboxylate + Pyruvate in the cytosol. 2-succinyl-6-hydroxy-2,4-cyclohexadiene-1-carboxylate synthase (EC 4.2.99.20), encoded by 656440.3.2256.peg.